One subsystem of iBsu1103 (opencobra/m_model_collection), a genome-scale metabolic model of an organism or community that the file does not name: 19 reactions and 18 genes.
The model file names no subsystems; reactions are grouped by the subsystem or pathway that their identifiers have in BiGG, VMH, KEGG or MetaCyc, so a group may be only a fragment of its pathway.

1. beta-D-Glucose:NAD+ 1-oxoreductase, EC 1.1.1.118, 1.1.1.47
   NAD + beta-D-Glucose <-> Gluconolactone + NADH + H+  (cytosol)
   Genes: peg.284 [peg_DOT_284] or peg.394 [peg_DOT_394]

2. beta-D-Glucose:NADP+ 1-oxoreductase, EC 1.1.1.119, 1.1.1.47
   beta-D-Glucose + NADP <-> NADPH + Gluconolactone + H+  (cytosol)
   Genes: peg.284 [peg_DOT_284] or peg.394 [peg_DOT_394]

3. D-Glucono-1,5-lactone lactonohydrolase, EC 3.1.1.17
   Gluconolactone + H2O <-> GLCN + H+  (cytosol)
   Genes: peg.3326 [peg_DOT_3326]

4. ATP:D-Gluconate 6-phosphotransferase, EC 2.7.1.12
   GLCN + ATP <-> 6-Phospho-D-gluconate + ADP  (cytosol)
   Genes: peg.4012 [peg_DOT_4012]

5. 6-Phospho-D-gluconate:NADP+ 2-oxidoreductase (decarboxylating), EC 1.1.1.351, 1.1.1.44
   NADP + 6-Phospho-D-gluconate -> NADPH + CO2 + D-Ribulose5-phosphate  (cytosol)
   Genes: peg.2391 [peg_DOT_2391] or peg.4014 [peg_DOT_4014]

6. D-arabino-3-Hexulose 6-phosphate formaldehyde-lyase, EC 4.1.2.43
   D-Ribulose5-phosphate + Formaldehyde <-> D-arabino-6-Phospho-hex-3-ulose  (cytosol)
   Genes: peg.347 [peg_DOT_347]

7. D-Ribulose-5-phosphate 3-epimerase, EC 5.1.3.1
   D-Ribulose5-phosphate <-> D-Xylulose5-phosphate  (cytosol)
   Genes: peg.1581 [peg_DOT_1581]

8. Sedoheptulose-7-phosphate:D-glyceraldehyde-3-phosphate, EC 2.2.1.1
   Glyceraldehyde3-phosphate + Sedoheptulose7-phosphate <-> D-Xylulose5-phosphate + ribose-5-phosphate  (cytosol)
   Genes: peg.1793 [peg_DOT_1793]

9. ATP:D-ribose-5-phosphate pyrophosphotransferase, EC 2.7.6.1
   ATP + ribose-5-phosphate <-> PRPP + AMP  (cytosol)
   Genes: peg.51 [peg_DOT_51]

10. D-Ribose-5-phosphate ketol-isomerase, EC 5.3.1.6
   ribose-5-phosphate <-> D-Ribulose5-phosphate  (cytosol)
   Genes: peg.3699 [peg_DOT_3699]

11. ATP:D-ribose 5-phosphotransferase, EC 2.7.1.15
   ATP + D-Ribose <-> ADP + ribose-5-phosphate  (cytosol)
   Genes: peg.3599 [peg_DOT_3599]

12. D-Ribose 1,5-phosphomutase, EC 5.4.2.2, 5.4.2.7
   Ribose 1-phosphate <-> ribose-5-phosphate  (cytosol)
   Genes: peg.2355 [peg_DOT_2355]

13. 6-Phospho-D-glucono-1,5-lactone lactonohydrolase, EC 3.1.1.31
   6-phospho-D-glucono-1-5-lactone + H2O <-> 6-Phospho-D-gluconate + H+  (cytosol)
   Genes: peg.1303 [peg_DOT_1303]

14. Sedoheptulose-7-phosphate:D-glyceraldehyde-3-phosphate, EC 2.2.1.2
   D-fructose-6-phosphate + D-Erythrose4-phosphate -> Glyceraldehyde3-phosphate + Sedoheptulose7-phosphate  (cytosol)
   Genes: peg.3718 [peg_DOT_3718]

15. 2-Deoxy-D-ribose-5-phosphate acetaldehyde-lyase, EC 4.1.2.4
   deoxyribose-5-phosphate <-> Glyceraldehyde3-phosphate + Acetaldehyde  (cytosol)
   Genes: peg.3947 [peg_DOT_3947]

16. 2-dehydro-3-deoxy-D-gluconate-6-phosphate, EC 4.1.2.-, 4.1.2.14
   2-Keto-3-deoxy-6-phosphogluconate <-> Glyceraldehyde3-phosphate + Pyruvate  (cytosol)
   Genes: peg.2215 [peg_DOT_2215]

17. 2-Deoxy-D-ribose 1-phosphate 1,5-phosphomutase, EC 5.4.2.7
   deoxyribose-1-phosphate <-> deoxyribose-5-phosphate  (cytosol)
   Genes: peg.2355 [peg_DOT_2355]

18. Deoxyribokinase, EC 2.7.1.15
   deoxyribose-5-phosphate + ADP <-> Thyminose + ATP  (cytosol)
   Genes: peg.3599 [peg_DOT_3599]

19. ATP:2-dehydro-3-deoxy-D-gluconate 6-phosphotransferase, EC 2.7.1.178, 2.7.1.45
   2-keto-3-deoxygluconate + ATP <-> 2-Keto-3-deoxy-6-phosphogluconate + ADP  (cytosol)
   Genes: peg.2216 [peg_DOT_2216]

Subsystem: Pentose phosphate pathway